Reactions with no subsystem in Limosilactobacillus equigenerosi (part 1 of 2)
Subsystem of Lactobacillus equigenerosi strain NRIC 0697 (Tjmoutinho/Lactobacillus), a genome-scale metabolic model of Limosilactobacillus equigenerosi. It holds 250 reactions and 181 genes.

reaction | equation | compartment | EC | gene rule | PMID
[Acyl-carrier-protein] acetyltransferase | CoA + Myristoyl-ACP <-> Myristoyl-CoA + ACP | cytosol | - | 417373_._4_._peg_._267 | -
stearyl-ACP:[acyl-carrier-protein] transferase | CoA + H+ + Octodecanoyl-ACP <-> strcoa + ACP | cytosol | 2.3.1.3 | 417373_._4_._peg_._267 | -
13-methyl-tetra-decanoyl-ACP:[acyl-carrier-protein] transferase | CoA + 2 H+ + 13-methyl-tetra-decanoyl-ACP <-> fa3coa + ACP | cytosol | 2.3.1.0 | 417373_._4_._peg_._267 | -
2-methylbutanoyl-CoA:[acyl-carrier-protein] transferase | 2-Methylbutyryl-CoA + ACP <-> CoA + H+ + 2-methylbutyryl-ACP | cytosol | 2.3.1.0 | 417373_._4_._peg_._267 | -
4-methyl-3-oxo-hexanoyl-ACP:malonyl-[acyl-carrier-protein] C-acyltransferase (decarboxylating) | Malonyl-acyl-carrierprotein- + 2-methylbutyryl-ACP -> CO2 + ACP + 4-methyl-3-oxo-hexanoyl-ACP | cytosol | 2.3.1.0 | (417373_._4_._peg_._264 or 417373_._4_._peg_._265) and 417373_._4_._peg_._269 | -
2-methylpropionyl-CoA:[acyl-carrier-protein] transferase | Isobutyryl-CoA + ACP <-> CoA + H+ + isobutyryl-ACP | cytosol | 2.3.1.0 | 417373_._4_._peg_._267 | -
2-methylpropionyl-ACP:malonyl-[acyl-carrier-protein] C-acyltransferase (decarboxylating) | Malonyl-acyl-carrierprotein- + isobutyryl-ACP -> CO2 + ACP + 4-methyl-3-oxo-pentanoyl-ACP | cytosol | 2.3.1.0 | (417373_._4_._peg_._264 or 417373_._4_._peg_._265) and 417373_._4_._peg_._269 | -
14-methyl-hexa-decanoyl-ACP:[acyl-carrier-protein] transferase | CoA + 2 H+ + 14-methyl-hexa-decanoyl-ACP <-> fa12coa + ACP | cytosol | 2.3.1.0 | 417373_._4_._peg_._267 | -
anteisoheptadecanoyl-glycerol-3-phosphate O-acyltransferase | Glycerol-3-phosphate + fa12coa -> CoA + 1-anteisoheptadecanoyl-sn-glycerol 3-phosphate | cytosol | 2.3.1.15 | - | -
anteisoheptadecanoyl-1-acylglycerol-3-phosphate O-acyltransferase | fa12coa + 1-anteisoheptadecanoyl-sn-glycerol 3-phosphate -> CoA + H+ + 1,2-dianteisoheptadecanoyl-sn-glycerol 3-phosphate | cytosol | 2.3.1.51 | - | -
anteisoheptadecanoyl-phosphatidate cytidylyltransferase | CTP + 1,2-dianteisoheptadecanoyl-sn-glycerol 3-phosphate <-> PPi + H+ + CDP-1,2-dianteisoheptadecanoylglycerol | cytosol | 2.7.7.41 | 417373_._4_._peg_._611 | -
anteisoheptadecanoyl-CDPdiacylglycerol:sn-glycerol-3-phosphate 3-phosphatidyltransferase | Glycerol-3-phosphate + CDP-1,2-dianteisoheptadecanoylglycerol <-> CMP + Dianteisoheptadecanoylphosphatidylglycerophosphate | cytosol | 2.7.8.5 | 417373_._4_._peg_._1243 | -
anteisoheptadecanoyl-Phosphatidylglycerophosphate phosphohydrolase | H2O + Dianteisoheptadecanoylphosphatidylglycerophosphate -> Phosphate + H+ + Dianteisoheptadecanoylphosphatidylglycerol | cytosol | 3.1.3.27 | - | -
anteisoheptadecanoyl-cardiolipin synthase | 2 Dianteisoheptadecanoylphosphatidylglycerol -> Glycerol + Anteisoheptadecanoylcardiolipin (B. subtilis) | cytosol | - | - | -
GramPositiveBiomass auto biomass | 41.2914 ATP + 0.00793966 NAD + 0.00793966 NADP + 0.00793966 CoA + 0.00793966 FAD + 0.00793966 Pyridoxal phosphate + 0.00793966 S-Adenosyl-L-methionine + 0.261005 L-Glutamate + 0.00793966 Heme + 0.00793966 Mn2+ + 0.409331 Glycine + 0.00793966 Zn2+ + 0.267561 L-Alanine + 0.0424026 GTP + 0.323695 L-Lysine + 0.148326 L-Aspartate + 0.00793966 GSH + 0.00793966 Sulfate + 0.193398 L-Arginine + 0.0261242 CTP + 0.261005 L-Glutamine + 0.216753 L-Serine + 0.00793966 TPP + 0.00793966 Cu2+ + 0.113498 L-Methionine + 0.0282247 UTP + 0.00793966 Ca2+ + 0.0544956 L-Tryptophan + 0.176189 L-Phenylalanine + 41.257 H+ + 0.11104 L-Tyrosine + 0.056954 L-Cysteine + 0.00793966 Tetrahydrofolate + 0.00793966 Cl- + 0.34746 L-Leucine + 0.0154077 dATP + 0.00793966 Putrescine + 0.0819482 L-Histidine + 0.161028 L-Proline + 0.148326 L-Asparagine + 0.00793966 Co2+ + 0.307716 L-Valine + 0.186842 L-Threonine + 0.00793966 Calomide + 0.00793966 10-Formyltetrahydrofolate + 0.00793966 K+ + 0.00793966 Riboflavin + 0.0114677 dGTP + 0.00793966 Mg + 0.00793966 Spermidine + 0.270429 L-Isoleucine + 0.00793966 5-Methyltetrahydrofolate + 0.0114677 dCTP + 0.0154077 TTP + 0.00793966 Siroheme + 0.00180606 Bactoprenyl diphosphate + 0.00793966 Fe2+ + 0.00793966 fe3 + 0.00180606 tcam + 0.00793966 ACP + 0.00793966 2-Demethylmenaquinone 8 + 0.00793966 Menaquinone 8 + 0.00858713 phosphatidylethanolamine dioctadecanoyl + 0.00858713 Phosphatidylglycerol dioctadecanoyl + 0.00793966 Ubiquinone-8 + 0.00180606 Peptidoglycan polymer (n subunits) + 0.00180606 glycerol teichoic acid (n=45), linked, unsubstituted + 0.00180606 glycerol teichoic acid (n=45), linked, D-ala substituted + 0.00180606 glycerol teichoic acid (n=45), linked, glucose substituted + 0.00858713 Diisoheptadecanoylphosphatidylethanolamine + 0.00858713 Dianteisoheptadecanoylphosphatidylethanolamine + 0.00858713 Diisoheptadecanoylphosphatidylglycerol + 0.00858713 Dianteisoheptadecanoylphosphatidylglycerol + 0.00180606 Stearoyllipoteichoic acid (n=24), linked, unsubstituted + 0.00180606 Isoheptadecanoyllipoteichoic acid (n=24), linked, unsubstituted + 0.00180606 Anteisoheptadecanoyllipoteichoic acid (n=24), linked, unsubstituted + 0.00180606 Stearoyllipoteichoic acid (n=24), linked, glucose substituted + 0.00180606 Isoheptadecanoyllipoteichoic acid (n=24), linked, glucose substituted + 0.00180606 Anteisoheptadecanoyllipoteichoic acid (n=24), linked, glucose substituted + 0.00180606 Stearoyllipoteichoic acid (n=24), linked, N-acetyl-D-glucosamine + 0.00180606 Isoheptadecanoyllipoteichoic acid (n=24), linked, N-acetyl-D-glucosamine + 0.00180606 Anteisoheptadecanoyllipoteichoic acid (n=24), linked, N-acetyl-D-glucosamine + 0.00180606 Stearoyllipoteichoic acid (n=24), linked, D-alanine substituted + 0.00180606 Isoheptadecanoyllipoteichoic acid (n=24), linked, D-alanine substituted + 0.00180606 Anteisoheptadecanoyllipoteichoic acid (n=24), linked, D-alanine substituted + 0.00858713 Stearoylcardiolipin (B. subtilis) + 0.00858713 Isoheptadecanoylcardiolipin (B. subtilis) + 0.00858713 Anteisoheptadecanoylcardiolipin (B. subtilis) + Protein biosynthesis + DNA replication + RNA transcription -> 45.354 H2O + 41.257 ADP + 41.2491 Phosphate + 0.184897 PPi + 0.00793966 Dimethylbenzimidazole + 0.00793966 Cobinamide + Biomass + 0.00793966 apo-ACP + 0.00722423 Peptidoglycan polymer (n-1 subunits) | cytosol | - | - | -
Peptidoglycan subunit synthesis | Undecaprenyl-diphospho-N-acetylmuramoyl--N-acetylglucosamine-L-ala-D-glu-meso-2-6-diaminopimeloyl-D-ala-D-ala + Peptidoglycan polymer (n-1 subunits) <-> Bactoprenyl diphosphate + Peptidoglycan polymer (n subunits) | cytosol | - | 417373_._4_._peg_._1406 or 417373_._4_._peg_._592 | -
Teichoic acid (D-alanine substituted) export | Prenol-45n teichoic acid-alanine substituted + Peptidoglycan polymer (n-1 subunits) -> H+ + Undecaprenylphosphate + glycerol teichoic acid (n=45), linked, D-ala substituted | cytosol | 3.6.3.40 | - | -
Teichoic acid (unsubstituted) export | Prenol-45n teichoic acid + Peptidoglycan polymer (n-1 subunits) -> H+ + Undecaprenylphosphate + glycerol teichoic acid (n=45), linked, unsubstituted | cytosol | 3.6.3.40 | - | -
Teichoic acid (glucose substituted) export | Prenol-45n teichoic acid-glucose substituted + Peptidoglycan polymer (n-1 subunits) -> H+ + Undecaprenylphosphate + glycerol teichoic acid (n=45), linked, glucose substituted | cytosol | 3.6.3.40 | - | -
anteisoheptadecanoyl-CDPdiacylglycerol-serine O-phosphatidyltransferase | L-Serine + CDP-1,2-dianteisoheptadecanoylglycerol -> CMP + 2 H+ + Dianteisoheptadecanoylphosphatidylserine | cytosol | 2.7.8.8 | - | -
anteisoheptadecanoyl-phosphatidylserine decarboxylase | 2 H+ + Dianteisoheptadecanoylphosphatidylserine -> CO2 + Dianteisoheptadecanoylphosphatidylethanolamine | cytosol | 4.1.1.65 | - | -
anteisoheptadecanoyl-phosphatidic acid phosphatase | H2O + 1,2-dianteisoheptadecanoyl-sn-glycerol 3-phosphate -> Phosphate + H+ + 1,2-Dianteisoheptadecanoyl-sn-glycerol | cytosol | 3.1.3.4 | - | -
anteisoheptadecanoyl-UDP-glucosyltransferase (monoglucosyl) | UDP-glucose + 1,2-Dianteisoheptadecanoyl-sn-glycerol -> UDP + Monoglucosyl-1,2 dianteisoheptadecanoylglycerol | cytosol | - | - | -
anteisoheptadecanoyl-UDP-glucosyltransferase (diglucosyl) | UDP-glucose + Monoglucosyl-1,2 dianteisoheptadecanoylglycerol -> UDP + Diglucosyl-1,2 dianteisoheptadecanoylglycerol | cytosol | - | - | -
anteisoheptadecanoyl-lipoteichoic acid synthesis (n=24), linked, unsubstituted | 24 CDPglycerol + Diglucosyl-1,2 dianteisoheptadecanoylglycerol -> 24 CMP + 24 H+ + Anteisoheptadecanoyllipoteichoic acid (n=24), linked, unsubstituted | cytosol | 2.7.8.12 | - | -
anteisoheptadecanoyl-lipoteichoic acid synthesis (n=24), unlinked, D-alanine substituted | 24 ATP + 24 D-Alanine + Anteisoheptadecanoyllipoteichoic acid (n=24), linked, unsubstituted -> 24 PPi + 24 AMP + 48 H+ + Anteisoheptadecanoyllipoteichoic acid (n=24), linked, D-alanine substituted | cytosol | - | 417373_._4_._peg_._33 | -
anteisoheptadecanoyl-lipoteichoic acid synthesis (n=24), linked, N-acetylglucosamine substituted | 24 UDP-N-acetylglucosamine + Anteisoheptadecanoyllipoteichoic acid (n=24), linked, unsubstituted -> 24 UDP + Anteisoheptadecanoyllipoteichoic acid (n=24), linked, N-acetyl-D-glucosamine | cytosol | 2.7.8.- | - | -
anteisoheptadecanoyl-lipoteichoic acid synthesis (n=24), linked, glucose substituted | 24 UDP-glucose + Anteisoheptadecanoyllipoteichoic acid (n=24), linked, unsubstituted -> 24 UDP + Anteisoheptadecanoyllipoteichoic acid (n=24), linked, glucose substituted | cytosol | 2.4.1.52 | - | -
12-methyl-tetra-decanoyl-ACP:[acyl-carrier-protein] transferase | CoA + 2 H+ + 12-methyl-tetra-decanoyl-ACP <-> fa4coa + ACP | cytosol | 2.3.1.0 | 417373_._4_._peg_._267 | -
12-methyl-tridecanoyl-ACP:[acyl-carrier-protein] transferase | CoA + 2 H+ + 12-methyl-tridecanoyl-ACP <-> fa1coa + ACP | cytosol | 2.3.1.0 | 417373_._4_._peg_._267 | -
15-methyl-hexa-decanoyl-ACP:[acyl-carrier-protein] transferase | CoA + 2 H+ + 15-methyl-hexa-decanoyl-ACP <-> fa11coa + ACP | cytosol | 2.3.1.0 | 417373_._4_._peg_._267 | -
isoheptadecanoyl-1-acylglycerol-3-phosphate O-acyltransferase | fa11coa + 1-isoheptadecanoyl-sn-glycerol 3-phosphate -> CoA + H+ + 1,2-diisoheptadecanoyl-sn-glycerol 3-phosphate | cytosol | 2.3.1.51 | - | -
isoheptadecanoyl-phosphatidate cytidylyltransferase | CTP + 1,2-diisoheptadecanoyl-sn-glycerol 3-phosphate <-> PPi + H+ + CDP-1,2-diisoheptadecanoylglycerol | cytosol | 2.7.7.41 | 417373_._4_._peg_._611 | -
isoheptadecanoyl-CDPdiacylglycerol:sn-glycerol-3-phosphate 3-phosphatidyltransferase | Glycerol-3-phosphate + CDP-1,2-diisoheptadecanoylglycerol <-> CMP + Diisoheptadecanoylphosphatidylglycerophosphate | cytosol | 2.7.8.5 | 417373_._4_._peg_._1243 | -
isoheptadecanoyl-Phosphatidylglycerophosphate phosphohydrolase | H2O + Diisoheptadecanoylphosphatidylglycerophosphate -> Phosphate + H+ + Diisoheptadecanoylphosphatidylglycerol | cytosol | 3.1.3.27 | - | -
isoheptadecanoyl-cardiolipin synthase | 2 Diisoheptadecanoylphosphatidylglycerol -> Glycerol + Isoheptadecanoylcardiolipin (B. subtilis) | cytosol | - | - | -
isoheptadecanoyl-CDPdiacylglycerol-serine O-phosphatidyltransferase | L-Serine + CDP-1,2-diisoheptadecanoylglycerol -> CMP + 2 H+ + Diisoheptadecanoylphosphatidylserine | cytosol | 2.7.8.8 | - | -
isoheptadecanoyl-phosphatidylserine decarboxylase | 2 H+ + Diisoheptadecanoylphosphatidylserine -> CO2 + Diisoheptadecanoylphosphatidylethanolamine | cytosol | 4.1.1.65 | - | -
isoheptadecanoyl-phosphatidic acid phosphatase | H2O + 1,2-diisoheptadecanoyl-sn-glycerol 3-phosphate -> Phosphate + H+ + 1,2-Diisoheptadecanoyl-sn-glycerol | cytosol | 3.1.3.4 | - | -
isoheptadecanoyl-UDP-glucosyltransferase (monoglucosyl) | UDP-glucose + 1,2-Diisoheptadecanoyl-sn-glycerol -> UDP + Monoglucosyl-1,2 diisoheptadecanoylglycerol | cytosol | - | - | -
isoheptadecanoyl-UDP-glucosyltransferase (diglucosyl) | UDP-glucose + Monoglucosyl-1,2 diisoheptadecanoylglycerol -> UDP + Diglucosyl-1,2 diisoheptadecanoylglycerol | cytosol | - | - | -
isoheptadecanoyl-lipoteichoic acid synthesis (n=24), linked, unsubstituted | 24 CDPglycerol + Diglucosyl-1,2 diisoheptadecanoylglycerol -> 24 CMP + 24 H+ + Isoheptadecanoyllipoteichoic acid (n=24), linked, unsubstituted | cytosol | 2.7.8.12 | - | -
isoheptadecanoyl-lipoteichoic acid synthesis (n=24), unlinked, D-alanine substituted | 24 ATP + 24 D-Alanine + Isoheptadecanoyllipoteichoic acid (n=24), linked, unsubstituted -> 24 PPi + 24 AMP + 48 H+ + Isoheptadecanoyllipoteichoic acid (n=24), linked, D-alanine substituted | cytosol | - | 417373_._4_._peg_._33 | -
isoheptadecanoyl-lipoteichoic acid synthesis (n=24), linked, glucose substituted | 24 UDP-glucose + Isoheptadecanoyllipoteichoic acid (n=24), linked, unsubstituted -> 24 UDP + Isoheptadecanoyllipoteichoic acid (n=24), linked, glucose substituted | cytosol | 2.4.1.52 | - | -
isoheptadecanoyl-lipoteichoic acid synthesis (n=24), linked, N-acetylglucosamine substituted | 24 UDP-N-acetylglucosamine + Isoheptadecanoyllipoteichoic acid (n=24), linked, unsubstituted -> 24 UDP + Isoheptadecanoyllipoteichoic acid (n=24), linked, N-acetyl-D-glucosamine | cytosol | 2.7.8.- | - | -
isoheptadecanoyl-glycerol-3-phosphate O-acyltransferase | Glycerol-3-phosphate + fa11coa -> CoA + 1-isoheptadecanoyl-sn-glycerol 3-phosphate | cytosol | 2.3.1.15 | - | -
14-methyl-pentadecanoyl-ACP:[acyl-carrier-protein] transferase | CoA + 2 H+ + 14-methyl-pentadecanoyl-ACP <-> fa6coa + ACP | cytosol | 2.3.1.0 | 417373_._4_._peg_._267 | -
3-methylbutanoyl-CoA:[acyl-carrier-protein] transferase | Isovaleryl-CoA + ACP <-> CoA + H+ + isovaleryl-ACP | cytosol | 2.3.1.0 | 417373_._4_._peg_._267 | -
3-methylbutanoyl-ACP:malonyl-[acyl-carrier-protein] C-acyltransferase (decarboxylating) | Malonyl-acyl-carrierprotein- + isovaleryl-ACP -> CO2 + ACP + 5-methyl-3-oxo-hexanoyl-ACP | cytosol | 2.3.1.0 | (417373_._4_._peg_._264 or 417373_._4_._peg_._265) and 417373_._4_._peg_._269 | -
5-methyl-3-oxo-hexanoyl-ACP:NADP+ oxidoreductase | NADPH + H+ + 5-methyl-3-oxo-hexanoyl-ACP -> NADP + 5-methyl-3-hydroxy-hexanoyl-ACP | cytosol | 1.1.1.0 | - | -
5-methyl-3-hydroxy-hexanoyl-ACP hydro-lyase | 5-methyl-3-hydroxy-hexanoyl-ACP -> H2O + 5-methyl-trans-hex-2-enoyl-ACP | cytosol | 4.2.1.0 | - | -
5-methyl-trans-hex-2-enoyl-ACP:NAD+ oxidoreductase (A-specific) | NADH + H+ + 5-methyl-trans-hex-2-enoyl-ACP -> NAD + 5-methyl-hexanoyl-ACP | cytosol | 1.3.1.0 | 417373_._4_._peg_._275 | -
5-methyl-hexanoyl-ACP:malonyl-[acyl-carrier-protein] C-acyltransferase (decarboxylating) | Malonyl-acyl-carrierprotein- + 5-methyl-hexanoyl-ACP -> CO2 + ACP + 7-methyl-3-oxo-octanoyl-ACP | cytosol | 2.3.1.0 | (417373_._4_._peg_._264 or 417373_._4_._peg_._265) and 417373_._4_._peg_._269 | -
7-methyl-3-oxo-octanoyl-ACP:NADP+ oxidoreductase | NADPH + H+ + 7-methyl-3-oxo-octanoyl-ACP -> NADP + 7-methyl-3-hydroxy-octanoyl-ACP | cytosol | 1.1.1.0 | - | -
7-methyl-3-hydroxy-octanoyl-ACP hydro-lyase | 7-methyl-3-hydroxy-octanoyl-ACP -> H2O + 7-methyl-trans-oct-2-enoyl-ACP | cytosol | 4.2.1.0 | - | -
7-methyl-trans-oct-2-enoyl-ACP:NAD+ oxidoreductase (A-specific) | NADH + H+ + 7-methyl-trans-oct-2-enoyl-ACP -> NAD + 7-methyl-octanoyl-ACP | cytosol | 1.3.1.0 | 417373_._4_._peg_._275 | -
7-methyl-octanoyl-ACP:malonyl-[acyl-carrier-protein] C-acyltransferase (decarboxylating) | Malonyl-acyl-carrierprotein- + 7-methyl-octanoyl-ACP -> CO2 + ACP + 9-methyl-3-oxo-decanoyl-ACP | cytosol | 2.3.1.0 | (417373_._4_._peg_._264 or 417373_._4_._peg_._265) and 417373_._4_._peg_._269 | -
9-methyl-3-oxo-decanoyl-ACP:NADP+ oxidoreductase | NADPH + H+ + 9-methyl-3-oxo-decanoyl-ACP -> NADP + 9-methyl-3-hydroxy-decanoyl-ACP | cytosol | 1.1.1.0 | - | -
9-methyl-3-hydroxy-decanoyl-ACP hydro-lyase | 9-methyl-3-hydroxy-decanoyl-ACP -> H2O + 9-methyl-trans-dec-2-enoyl-ACP | cytosol | 4.2.1.0 | - | -
9-methyl-trans-dec-2-enoyl-ACP:NAD+ oxidoreductase (A-specific) | NADH + H+ + 9-methyl-trans-dec-2-enoyl-ACP -> NAD + 9-methyl-decanoyl-ACP | cytosol | 1.3.1.0 | 417373_._4_._peg_._275 | -
9-methyl-decanoyl-ACP:malonyl-[acyl-carrier-protein] C-acyltransferase (decarboxylating) | Malonyl-acyl-carrierprotein- + 9-methyl-decanoyl-ACP -> CO2 + ACP + 11-methyl-3-oxo-dodecanoyl-ACP | cytosol | 2.3.1.0 | (417373_._4_._peg_._264 or 417373_._4_._peg_._265) and 417373_._4_._peg_._269 | -
11-methyl-3-oxo-dodecanoyl-ACP:NADP+ oxidoreductase | NADPH + H+ + 11-methyl-3-oxo-dodecanoyl-ACP -> NADP + 11-methyl-3-hydroxy-dodecanoyl-ACP | cytosol | 1.1.1.0 | - | -
11-methyl-3-hydroxy-dodecanoyl-ACP hydro-lyase | 11-methyl-3-hydroxy-dodecanoyl-ACP -> H2O + 11-methyl-trans-dodec-2-enoyl-ACP | cytosol | 4.2.1.0 | - | -
11-methyl-trans-dodec-2-enoyl-ACP:NAD+ oxidoreductase (A-specific) | NADH + H+ + 11-methyl-trans-dodec-2-enoyl-ACP -> NAD + 11-methyl-dodecanoyl-ACP | cytosol | 1.3.1.0 | 417373_._4_._peg_._275 | -
11-methyl-dodecanoyl-ACP:malonyl-[acyl-carrier-protein] C-acyltransferase (decarboxylating) | Malonyl-acyl-carrierprotein- + 11-methyl-dodecanoyl-ACP -> CO2 + ACP + 13-methyl-3-oxo-tetra-decanoyl-ACP | cytosol | 2.3.1.0 | (417373_._4_._peg_._264 or 417373_._4_._peg_._265) and 417373_._4_._peg_._269 | -
13-methyl-3-oxo-tetra-decanoyl-ACP:NADP+ oxidoreductase | NADPH + H+ + 13-methyl-3-oxo-tetra-decanoyl-ACP -> NADP + 13-methyl-3-hydroxy-tetra-decanoyl-ACP | cytosol | 1.1.1.0 | - | -
13-methyl-3-hydroxy-tetra-decanoyl-ACP hydro-lyase | 13-methyl-3-hydroxy-tetra-decanoyl-ACP -> H2O + 13-methyl-trans-tetra-dec-2-enoyl-ACP | cytosol | 4.2.1.0 | - | -
13-methyl-trans-tetra-dec-2-enoyl-ACP:NAD+ oxidoreductase (A-specific) | NADH + H+ + 13-methyl-trans-tetra-dec-2-enoyl-ACP -> NAD + 13-methyl-tetra-decanoyl-ACP | cytosol | 1.3.1.0 | 417373_._4_._peg_._275 | -
13-methyl-tetra-decanoyl-ACP:malonyl-[acyl-carrier-protein] C-acyltransferase (decarboxylating) | Malonyl-acyl-carrierprotein- + 13-methyl-tetra-decanoyl-ACP -> CO2 + ACP + 15-methyl-3-oxo-hexa-decanoyl-ACP | cytosol | 2.3.1.0 | (417373_._4_._peg_._264 or 417373_._4_._peg_._265) and 417373_._4_._peg_._269 | -
15-methyl-3-oxo-hexa-decanoyl-ACP:NADP+ oxidoreductase | NADPH + H+ + 15-methyl-3-oxo-hexa-decanoyl-ACP -> NADP + 15-methyl-3-hydroxy-hexa-decanoyl-ACP | cytosol | 1.1.1.0 | - | -
15-methyl-3-hydroxy-hexa-decanoyl-ACP hydro-lyase | 15-methyl-3-hydroxy-hexa-decanoyl-ACP -> H2O + 15-methyl-trans-hexa-dec-2-enoyl-ACP | cytosol | 4.2.1.0 | - | -
15-methyl-trans-hexa-dec-2-enoyl-ACP:NAD+ oxidoreductase (A-specific) | NADH + H+ + 15-methyl-trans-hexa-dec-2-enoyl-ACP -> NAD + 15-methyl-hexa-decanoyl-ACP | cytosol | 1.3.1.0 | 417373_._4_._peg_._275 | -
4-methyl-3-oxo-hexanoyl-ACP:NADP+ oxidoreductase | NADPH + H+ + 4-methyl-3-oxo-hexanoyl-ACP -> NADP + 4-methyl-3-hydroxy-hexanoyl-ACP | cytosol | 1.1.1.0 | - | -
4-methyl-3-hydroxy-hexanoyl-ACP hydro-lyase | 4-methyl-3-hydroxy-hexanoyl-ACP -> H2O + 4-methyl-trans-hex-2-enoyl-ACP | cytosol | 4.2.1.0 | - | -
4-methyl-trans-hex-2-enoyl-ACP:NAD+ oxidoreductase (A-specific) | NADH + H+ + 4-methyl-trans-hex-2-enoyl-ACP -> NAD + 4-methyl-hexanoyl-ACP | cytosol | 1.3.1.0 | 417373_._4_._peg_._275 | -
4-methyl-hexanoyl-ACP:malonyl-[acyl-carrier-protein] C-acyltransferase (decarboxylating) | Malonyl-acyl-carrierprotein- + 4-methyl-hexanoyl-ACP -> CO2 + ACP + 6-methyl-3-oxo-octanoyl-ACP | cytosol | 2.3.1.0 | (417373_._4_._peg_._264 or 417373_._4_._peg_._265) and 417373_._4_._peg_._269 | -
6-methyl-3-oxo-octanoyl-ACP:NADP+ oxidoreductase | NADPH + H+ + 6-methyl-3-oxo-octanoyl-ACP -> NADP + 6-methyl-3-hydroxy-octanoyl-ACP | cytosol | 1.1.1.0 | - | -
6-methyl-3-hydroxy-octanoyl-ACP hydro-lyase | 6-methyl-3-hydroxy-octanoyl-ACP -> H2O + 6-methyl-trans-oct-2-enoyl-ACP | cytosol | 4.2.1.0 | - | -
6-methyl-trans-oct-2-enoyl-ACP:NAD+ oxidoreductase (A-specific) | NADH + H+ + 6-methyl-trans-oct-2-enoyl-ACP -> NAD + 6-methyl-octanoyl-ACP | cytosol | 1.3.1.0 | 417373_._4_._peg_._275 | -
6-methyl-octanoyl-ACP:malonyl-[acyl-carrier-protein] C-acyltransferase (decarboxylating) | Malonyl-acyl-carrierprotein- + 6-methyl-octanoyl-ACP -> CO2 + ACP + 8-methyl-3-oxo-decanoyl-ACP | cytosol | 2.3.1.0 | (417373_._4_._peg_._264 or 417373_._4_._peg_._265) and 417373_._4_._peg_._269 | -
8-methyl-3-oxo-decanoyl-ACP:NADP+ oxidoreductase | NADPH + H+ + 8-methyl-3-oxo-decanoyl-ACP -> NADP + 8-methyl-3-hydroxy-decanoyl-ACP | cytosol | 1.1.1.0 | - | -
8-methyl-3-hydroxy-decanoyl-ACP hydro-lyase | 8-methyl-3-hydroxy-decanoyl-ACP -> H2O + 8-methyl-trans-dec-2-enoyl-ACP | cytosol | 4.2.1.0 | - | -
8-methyl-trans-dec-2-enoyl-ACP:NAD+ oxidoreductase (A-specific) | NADH + H+ + 8-methyl-trans-dec-2-enoyl-ACP -> NAD + 8-methyl-decanoyl-ACP | cytosol | 1.3.1.0 | 417373_._4_._peg_._275 | -
8-methyl-decanoyl-ACP:malonyl-[acyl-carrier-protein] C-acyltransferase (decarboxylating) | Malonyl-acyl-carrierprotein- + 8-methyl-decanoyl-ACP -> CO2 + ACP + 10-methyl-3-oxo-dodecanoyl-ACP | cytosol | 2.3.1.0 | (417373_._4_._peg_._264 or 417373_._4_._peg_._265) and 417373_._4_._peg_._269 | -
10-methyl-3-oxo-dodecanoyl-ACP:NADP+ oxidoreductase | NADPH + H+ + 10-methyl-3-oxo-dodecanoyl-ACP -> NADP + 10-methyl-3-hydroxy-dodecanoyl-ACP | cytosol | 1.1.1.0 | - | -
10-methyl-3-hydroxy-dodecanoyl-ACP hydro-lyase | 10-methyl-3-hydroxy-dodecanoyl-ACP -> H2O + 10-methyl-trans-dodec-2-enoyl-ACP | cytosol | 4.2.1.0 | - | -
10-methyl-trans-dodec-2-enoyl-ACP:NAD+ oxidoreductase (A-specific) | NADH + H+ + 10-methyl-trans-dodec-2-enoyl-ACP -> NAD + 10-methyl-dodecanoyl-ACP | cytosol | 1.3.1.0 | 417373_._4_._peg_._275 | -
10-methyl-dodecanoyl-ACP:malonyl-[acyl-carrier-protein] C-acyltransferase (decarboxylating) | Malonyl-acyl-carrierprotein- + 10-methyl-dodecanoyl-ACP -> CO2 + ACP + 12-methyl-3-oxo-tetra-decanoyl-ACP | cytosol | 2.3.1.0 | (417373_._4_._peg_._264 or 417373_._4_._peg_._265) and 417373_._4_._peg_._269 | -
12-methyl-3-oxo-tetra-decanoyl-ACP:NADP+ oxidoreductase | NADPH + H+ + 12-methyl-3-oxo-tetra-decanoyl-ACP -> NADP + 12-methyl-3-hydroxy-tetra-decanoyl-ACP | cytosol | 1.1.1.0 | - | -
12-methyl-3-hydroxy-tetra-decanoyl-ACP hydro-lyase | 12-methyl-3-hydroxy-tetra-decanoyl-ACP -> H2O + 12-methyl-trans-tetra-dec-2-enoyl-ACP | cytosol | 4.2.1.0 | - | -
12-methyl-trans-tetra-dec-2-enoyl-ACP:NAD+ oxidoreductase (A-specific) | NADH + H+ + 12-methyl-trans-tetra-dec-2-enoyl-ACP -> NAD + 12-methyl-tetra-decanoyl-ACP | cytosol | 1.3.1.0 | 417373_._4_._peg_._275 | -
12-methyl-tetra-decanoyl-ACP:malonyl-[acyl-carrier-protein] C-acyltransferase (decarboxylating) | Malonyl-acyl-carrierprotein- + 12-methyl-tetra-decanoyl-ACP -> CO2 + ACP + 14-methyl-3-oxo-hexa-decanoyl-ACP | cytosol | 2.3.1.0 | (417373_._4_._peg_._264 or 417373_._4_._peg_._265) and 417373_._4_._peg_._269 | -
14-methyl-3-oxo-hexa-decanoyl-ACP:NADP+ oxidoreductase | NADPH + H+ + 14-methyl-3-oxo-hexa-decanoyl-ACP -> NADP + 14-methyl-3-hydroxy-hexa-decanoyl-ACP | cytosol | 1.1.1.0 | - | -
14-methyl-3-hydroxy-hexa-decanoyl-ACP hydro-lyase | 14-methyl-3-hydroxy-hexa-decanoyl-ACP -> H2O + 14-methyl-trans-hexa-dec-2-enoyl-ACP | cytosol | 4.2.1.0 | - | -
14-methyl-trans-hexa-dec-2-enoyl-ACP:NAD+ oxidoreductase (A-specific) | NADH + H+ + 14-methyl-trans-hexa-dec-2-enoyl-ACP -> NAD + 14-methyl-hexa-decanoyl-ACP | cytosol | 1.3.1.0 | 417373_._4_._peg_._275 | -
DNA replication | -> DNA replication | cytosol | - | (417373_._4_._peg_._1541 or 417373_._4_._peg_._64) and 417373_._4_._peg_._1127 and 417373_._4_._peg_._1369 and 417373_._4_._peg_._250 and 417373_._4_._peg_._254 and 417373_._4_._peg_._360 and 417373_._4_._peg_._502 and 417373_._4_._peg_._517 and 417373_._4_._peg_._66 and 417373_._4_._peg_._67 and 417373_._4_._peg_._70 and 417373_._4_._peg_._719 and 417373_._4_._peg_._72 and 417373_._4_._peg_._720 and 417373_._4_._peg_._757 and 417373_._4_._peg_._771 and 417373_._4_._peg_._780 and 417373_._4_._peg_._781 and 417373_._4_._peg_._786 | -
aminopeptidase | H2O + gly-asp-L <-> Glycine + L-Aspartate | cytosol | 3.4.13.18 | 417373_._4_._peg_._940 or 417373_._4_._peg_._531 | -
Gly-Phe aminopeptidase | H2O + Gly-Phe <-> Glycine + L-Phenylalanine | cytosol | 3.4.11.2 | 417373_._4_._peg_._940 or 417373_._4_._peg_._531 | -
aminopeptidase | H2O + L-alanylglycine <-> Glycine + L-Alanine | cytosol | 3.4.13.18 | 417373_._4_._peg_._940 or 417373_._4_._peg_._531 | -
Gly-Try aminopeptidase | H2O + Gly-Tyr <-> Glycine + L-Tyrosine | cytosol | 3.4.11.2 | 417373_._4_._peg_._940 or 417373_._4_._peg_._531 | -
aminopeptidase | H2O + Gly-Gln <-> Glycine + L-Glutamine | cytosol | 3.4.13.18 | 417373_._4_._peg_._940 or 417373_._4_._peg_._531 | -
Gly-Cys aminopeptidase | H2O + Gly-Cys <-> Glycine + L-Cysteine | cytosol | 3.4.11.2 | 417373_._4_._peg_._940 or 417373_._4_._peg_._531 | -
methionyl aminopeptidase | H2O + gly-glu-L <-> L-Glutamate + Glycine | cytosol | - | 417373_._4_._peg_._940 or 417373_._4_._peg_._531 | -
10-Formyltetrahydrofolate:L-glutamate ligase (ADP-forming) | ATP + L-Glutamate + 10-Formyltetrahydrofolate -> ADP + Phosphate + H+ + 10-Formyl-THF-L-glutamate | cytosol | 6.3.2.12, 6.3.2.17 | 417373_._4_._peg_._1253 and 417373_._4_._peg_._1253 | -
methionyl aminopeptidase | H2O + ala-L-glu-L <-> L-Glutamate + L-Alanine | cytosol | - | 417373_._4_._peg_._940 or 417373_._4_._peg_._531 | -
4-Hydroxy-L-glutamate:2-oxoglutarate aminotransferase | 2-Oxoglutarate + 4-Hydroxy-L-glutamate <-> L-Glutamate + 4-Hydroxy-2-oxoglutarate | cytosol | 2.6.1.23 | 417373_._4_._peg_._804 | -
ATP:L-glutamate 1-phosphotransferase | ATP + L-Glutamate + H+ <-> ADP + L-Glutamyl 1-phosphate | cytosol | 2.7.2.13 | 417373_._4_._peg_._299 | -
methionyl aminopeptidase | H2O + ala-L-Thr-L <-> L-Alanine + L-Threonine | cytosol | - | 417373_._4_._peg_._940 or 417373_._4_._peg_._531 | -
aminopeptidase | H2O + Ala-Gln <-> L-Alanine + L-Glutamine | cytosol | 3.4.13.18 | 417373_._4_._peg_._940 or 417373_._4_._peg_._531 | -
aminopeptidase | H2O + ala-L-asp-L <-> L-Alanine + L-Aspartate | cytosol | 3.4.13.18 | 417373_._4_._peg_._940 or 417373_._4_._peg_._531 | -
aminopeptidase | H2O + Ala-His <-> L-Alanine + L-Histidine | cytosol | 3.4.13.18 | 417373_._4_._peg_._940 or 417373_._4_._peg_._531 | -
methionyl aminopeptidase | H2O + H+ + met-L-ala-L <-> L-Alanine + L-Methionine | cytosol | - | 417373_._4_._peg_._940 or 417373_._4_._peg_._531 | -
aminopeptidase | H2O + Gly-Met <-> Glycine + L-Methionine | cytosol | 3.4.13.18 | 417373_._4_._peg_._940 or 417373_._4_._peg_._531 | -
Gly-Leu aminopeptidase | H2O + Gly-Leu <-> Glycine + L-Leucine | cytosol | 3.4.11.2 | 417373_._4_._peg_._940 or 417373_._4_._peg_._531 | -
Glycodeoxycholate amidohydrolase | H2O + Glycodeoxycholate <-> Glycine + Deoxycholate | cytosol | 3.5.1.24 | 417373_._4_._peg_._361 | -
methionyl aminopeptidase | H2O + gly-asn-L <-> Glycine + L-Asparagine | cytosol | - | 417373_._4_._peg_._940 or 417373_._4_._peg_._531 | -
Taurodeoxycholate amidohydrolase | H2O + Taurodeoxycholate <-> Taurine + Deoxycholate | cytosol | 3.5.1.24 | 417373_._4_._peg_._361 | -
thiazole phosphate synthesis | ATP + L-Tyrosine + L-Cysteine + 1-deoxy-D-xylulose5-phosphate -> H2O + CO2 + PPi + AMP + L-Alanine + 2 H+ + 4-Methyl-5--2-phosphoethyl-thiazole + 4-Hydroxy-benzylalcohol | cytosol | - | 417373_._4_._peg_._556 | -
O-Succinyl-L-homoserine succinate-lyase (adding cysteine) | Succinate + H+ + Cystathionine <-> L-Cysteine + O-Succinyl-L-homoserine | cytosol | 2.5.1.48 | 417373_._4_._peg_._199 | -